Model Exported from COBRA Toolbox (linnsandvik/Supplementary-data-Master-thesis): Nucleosides and Nucleotides (part 5 of 7)
Organism: Bacillus subtilis subsp. subtilis str. 168
1742 reactions and 1146 genes.

reaction | equation | compartment | EC | gene rule | PMID
ARGt2 | C00062 [extracellular] + C00080 [extracellular] -> C00080 [cytoplasm] + C00062 [cytoplasm] | several | - | lysP [BSU33330] or rocC [BSU37760] or rocE [BSU40330] | -
ZN2t4 | C00080 [extracellular] + C00238 [extracellular] + C00038 [cytoplasm] <-> C00038 [extracellular] + C00080 [cytoplasm] + C00238 [cytoplasm] | several | - | czcD [BSU26650] | -
INSt2r | C00080 [extracellular] + C00294 [extracellular] <-> C00080 [cytoplasm] + C00294 [cytoplasm] | several | - | yxlA [BSU38710] or pucI [BSU36470] | -
DADNt2 | C00080 [extracellular] + C00559 [extracellular] <-> C00080 [cytoplasm] + C00559 [cytoplasm] | several | - | yxlA [BSU38710] or pucI [BSU36470] | -
ATP:deoxyadenosine 5'-phosphotransferase | C00002 + C00559 -> C00008 + C00360 | cytoplasm | - | dck [BSU00140] or dgk [BSU00150] | -
ATP:AMP phosphotransferase | C00002 + C00360 -> C00008 + C00206 | cytoplasm | - | adk [BSU01370] | -
2'-Deoxyadenosine 5'-monophosphate phosphohydrolase | C00001 + C00360 -> C00009 + C00080 + C00559 | cytoplasm | - | yfkN [BSU07840] or pynN [BSU07330] | -
ADNt2r | C00080 [extracellular] + C00212 [extracellular] <-> C00080 [cytoplasm] + C00212 [cytoplasm] | several | - | yxlA [BSU38710] or pucI [BSU36470] | -
4-methyl-trans-hex-2-enoyl-ACP:NAD+ oxidoreductase (A-specific) | C00080 + C00004 + cpd11498 -> C00003 + cpd11499 | cytoplasm | 1.3.1.0 | fabI [BSU11720] or yrpB [BSU26800] | -
aldehyde dehydrogenase (aminoacetaldehyde, NAD) | C00001 + C00003 + C06735 <-> 2 C00080 + C00004 + C00037 | cytoplasm | - | dhaS [BSU19310] or aldY [BSU38830] or aldX [BSU39860] or vdhT [BSU07350] or ywdH [BSU37960] | -
Glycine:tRNA(Gly) ligase (AMP-forming) | C00002 + C00037 + C01642 -> C00013 + C00020 + C02412 | cytoplasm | - | glyS [BSU25260] and glyQ [BSU25270] | -
Glycochenodeoxycholate amidohydrolase | C00001 + C05466 <-> C00037 + C02528 | cytoplasm | - | yxeI [BSU39540] | -
Glycodeoxycholate amidohydrolase | C00001 + C05464 <-> C00037 + C04483 | cytoplasm | - | yxeI [BSU39540] | -
Glycocholate amidohydrolase | C00001 + C01921 <-> C00037 + C00695 | cytoplasm | - | yxeI [BSU39540] | -
glycine transport in/out via proton symport | C00037 [extracellular] + C00080 [extracellular] <-> C00080 [cytoplasm] + C00037 [cytoplasm] | several | 2.A.3.1.- | ydgF [BSU05620] or aapA [BSU27090] | -
L-amino acid ligase (Gly-Met) | C00002 + C00073 + C00037 -> C00009 + C00080 + C00008 + cpd11591 | cytoplasm | - | - | -
6-methyl-trans-oct-2-enoyl-ACP:NAD+ oxidoreductase (A-specific) | C00080 + C00004 + cpd11502 -> C00003 + cpd11503 | cytoplasm | 1.3.1.0 | fabI [BSU11720] or yrpB [BSU26800] | -
methylmalonate-semialdehyde dehydrogenase (propanol) | C00003 + C00010 + C00479 <-> C00080 + C00004 + C00100 | cytoplasm | 1.2.1.-, 1.2.1.87 | iolA [BSU39760] | -
8-methyl-trans-dec-2-enoyl-ACP:NAD+ oxidoreductase (A-specific) | C00080 + C00004 + cpd11506 -> C00003 + cpd11507 | cytoplasm | 1.3.1.0 | fabI [BSU11720] or yrpB [BSU26800] | -
NAD kinase (GTP) | C00003 + C00044 -> C00006 + C00035 | cytoplasm | 2.7.1.23 | ppnKA [BSU11610] | -
NAD kinase (dATP) | C00003 + C00131 -> C00006 + C00206 | cytoplasm | 2.7.1.23 | ppnKA [BSU11610] | -
Dipicolinate synthase | C00003 + C03340 <-> C00080 + C00004 + cpd15596 | cytoplasm | - | spoVFA [BSU16730] or spoVFB [BSU16740] | -
10-methyl-trans-dodec-2-enoyl-ACP:NAD+ oxidoreductase (A-specific) | C00080 + C00004 + cpd11510 -> C00003 + cpd11511 | cytoplasm | 1.3.1.0 | fabI [BSU11720] or yrpB [BSU26800] | -
T00005 | C00003 + C19891 <-> C00080 + C00004 + TC0001 | cytoplasm | - | iolG [BSU39700] | -
T00004 | TC0001 <-> C00691 | cytoplasm | - | iolI [BSU39680] | -
T00006 | C00003 + C06153 <-> C00080 + C00004 + C00691 | cytoplasm | - | iolX [BSU10850] or iolW [BSU33530] | -
12-methyl-trans-tetra-dec-2-enoyl-ACP:NAD+ oxidoreductase (A-specific) | C00080 + C00004 + cpd11514 -> C00003 + cpd11515 | cytoplasm | 1.3.1.0 | fabI [BSU11720] or yrpB [BSU26800] | -
14-methyl-trans-hexa-dec-2-enoyl-ACP:NAD+ oxidoreductase (A-specific) | C00080 + C00004 + cpd11518 -> C00003 + cpd11519 | cytoplasm | 1.3.1.0 | fabI [BSU11720] or yrpB [BSU26800] | -
5-methyl-trans-hex-2-enoyl-ACP:NAD+ oxidoreductase (A-specific) | C00080 + C00004 + cpd11523 -> C00003 + cpd11524 | cytoplasm | 1.3.1.0 | fabI [BSU11720] or yrpB [BSU26800] | -
7-methyl-trans-oct-2-enoyl-ACP:NAD+ oxidoreductase (A-specific) | C00080 + C00004 + cpd11527 -> C00003 + cpd11528 | cytoplasm | 1.3.1.0 | fabI [BSU11720] or yrpB [BSU26800] | -
9-methyl-trans-dec-2-enoyl-ACP:NAD+ oxidoreductase (A-specific) | C00080 + C00004 + cpd11531 -> C00003 + cpd11532 | cytoplasm | 1.3.1.0 | fabI [BSU11720] or yrpB [BSU26800] | -
11-methyl-trans-dodec-2-enoyl-ACP:NAD+ oxidoreductase (A-specific) | C00080 + C00004 + cpd11535 -> C00003 + cpd11536 | cytoplasm | 1.3.1.0 | fabI [BSU11720] or yrpB [BSU26800] | -
13-methyl-trans-tetra-dec-2-enoyl-ACP:NAD+ oxidoreductase (A-specific) | C00080 + C00004 + cpd11539 -> C00003 + cpd11540 | cytoplasm | 1.3.1.0 | fabI [BSU11720] or yrpB [BSU26800] | -
15-methyl-trans-hexa-dec-2-enoyl-ACP:NAD+ oxidoreductase (A-specific) | C00080 + C00004 + cpd11543 -> C00003 + cpd11544 | cytoplasm | 1.3.1.0 | fabI [BSU11720] or yrpB [BSU26800] | -
4-methyl-trans-pent-2-enoyl-ACP:NAD+ oxidoreductase (A-specific) | C00080 + C00004 + cpd11548 -> C00003 + cpd11549 | cytoplasm | 1.3.1.0 | fabI [BSU11720] or yrpB [BSU26800] | -
6-methyl-trans-hept-2-enoyl-ACP:NAD+ oxidoreductase (A-specific) | C00080 + C00004 + cpd11552 -> C00003 + cpd11553 | cytoplasm | 1.3.1.0 | fabI [BSU11720] or yrpB [BSU26800] | -
8-methyl-trans-non-2-enoyl-ACP:NAD+ oxidoreductase (A-specific) | C00080 + C00004 + cpd11556 -> C00003 + cpd11557 | cytoplasm | 1.3.1.0 | fabI [BSU11720] or yrpB [BSU26800] | -
10-methyl-trans-undec-2-enoyl-ACP:NAD+ oxidoreductase (A-specific) | C00080 + C00004 + cpd11560 -> C00003 + cpd11561 | cytoplasm | 1.3.1.0 | fabI [BSU11720] or yrpB [BSU26800] | -
12-methyl-trans-tridec-2-enoyl-ACP:NAD+ oxidoreductase (A-specific) | C00080 + C00004 + cpd11564 -> C00003 + cpd11565 | cytoplasm | 1.3.1.0 | fabI [BSU11720] or yrpB [BSU26800] | -
14-methyl-trans-pentadec-2-enoyl-ACP:NAD+ oxidoreductase (A-specific) | C00080 + C00004 + cpd11568 -> C00003 + cpd11569 | cytoplasm | 1.3.1.0 | fabI [BSU11720] or yrpB [BSU26800] | -
Octodecanoyl-ACP:NADP+ oxidoreductase (A-specific) | C00080 + C00005 + cpd11572 -> C00006 + cpd11573 | cytoplasm | 1.3.1.0 | fabL [BSU08650] | -
trans-Octodec-2-enoyl-ACP:NAD+ oxidoreductase (A-specific) | C00080 + C00004 + cpd11572 -> C00003 + cpd11573 | cytoplasm | 1.3.1.0 | fabI [BSU11720] or yrpB [BSU26800] | -
Pyruvate transport via proton symport | C00022 [extracellular] + C00080 [extracellular] <-> C00080 [cytoplasm] + C00022 [cytoplasm] | several | - | - | -
2-(hydroxymethyl)phenol transport in/out via proton symport | C00080 [extracellular] + C02323 [extracellular] <-> C00080 [cytoplasm] + C02323 [cytoplasm] | several | - | - | -
2-Phosphoglycolate transport in/out via proton symport | C00080 [extracellular] + C00988 [extracellular] <-> C00080 [cytoplasm] + C00988 [cytoplasm] | several | - | - | -
D-Glycerate 2-phosphate transport in/out via proton symport | C00080 [extracellular] + C00631 [extracellular] <-> C00080 [cytoplasm] + C00631 [cytoplasm] | several | - | - | -
3-aminobutyrate transport in via proton symport | C00080 [extracellular] + cpd11599 [extracellular] <-> C00080 [cytoplasm] + cpd11599 [cytoplasm] | several | - | gabP [BSU06310] | -
3'-AMP transport in/out via proton symport | C00080 [extracellular] + C01367 [extracellular] <-> C00080 [cytoplasm] + C01367 [cytoplasm] | several | - | - | -
3'-Adenosine monophosphate phosphohydrolase | C00001 + C01367 -> C00009 + C00080 + C00212 | cytoplasm | - | yfkN [BSU07840] or pynN [BSU07330] | -
3'-CMP transport in via proton symport | C00080 [extracellular] + C05822 [extracellular] <-> C00080 [cytoplasm] + C05822 [cytoplasm] | several | - | - | -
Cytidine 3'-phosphate phosphohydrolase | C00001 + C05822 -> C00009 + C00080 + C00475 | cytoplasm | - | yfkN [BSU07840] or pynN [BSU07330] | -
dUTP:cytidine 5'-phosphotransferase | C00475 + C00460 -> C00055 + C01346 | cytoplasm | - | udk [BSU27330] | -
Guanosine 3'-phsophate transport in/out via proton symport | C00080 [extracellular] + C06193 [extracellular] <-> C00080 [cytoplasm] + C06193 [cytoplasm] | several | - | - | -
Guanosine 3'-phosphate phosphohydrolase | C00001 + C06193 -> C00009 + C00080 + C00387 | cytoplasm | - | yfkN [BSU07840] or pynN [BSU07330] | -
3'-UMP transport in via proton symport | C00080 [extracellular] + C01368 [extracellular] <-> C00080 [cytoplasm] + C01368 [cytoplasm] | several | - | - | -
Uridine 3'-monophosphate phosphohydrolase | C00001 + C01368 -> C00009 + C00080 + C00299 | cytoplasm | - | yfkN [BSU07840] or pynN [BSU07330] | -
5-Methylthio-D-ribose transport in/out via proton symport | C00080 [extracellular] + C03089 [extracellular] <-> C00080 [cytoplasm] + C03089 [cytoplasm] | several | - | - | -
N-acetyl-D-mannosamine proton symport | C00080 [extracellular] + C00645 [extracellular] <-> C00080 [cytoplasm] + C00645 [cytoplasm] | several | - | - | -
N-acetylneuraminate proton symport | C00080 [extracellular] + C00270 [extracellular] <-> C00080 [cytoplasm] + C00270 [cytoplasm] | several | - | - | -
adenine transport in via proton symport | C00080 [extracellular] + C00147 [extracellular] <-> C00080 [cytoplasm] + C00147 [cytoplasm] | several | - | - | -
2-oxoglutarate transport in via proton symport | C00026 [extracellular] + C00080 [extracellular] <-> C00080 [cytoplasm] + C00026 [cytoplasm] | several | 2.A.1.6.- | yoaB [BSU18540] or maeS [BSU07570] or csbX [BSU27760] | -
L-Leucine:2-oxoglutarate aminotransferase | C00026 + C00123 -> C00025 + C00233 | cytoplasm | - | ilvE [BSU02390] or ilvK [BSU38550] | -
L-Valine:2-oxoglutarate aminotransferase | C00026 + C00183 <-> C00025 + C00141 | cytoplasm | - | ilvE [BSU02390] or ilvK [BSU38550] | -
chorismate:L-glutamine aminotransferase | C00064 + C00251 <-> C00025 + C11355 | cytoplasm | - | pabB [BSU00740] and pabA [BSU00750] | -
4-amino-4-deoxychorismate pyruvate-lyase | C11355 -> C00080 + C00022 + C00568 | cytoplasm | - | pabC [BSU00760] | -
2-Amino-4-hydroxy-6-hydroxymethyl-7,8-dihydropteridine:4- | C00568 + C01300 <-> C00001 + C00921 | cytoplasm | - | folP [BSU00770] | -
7,8-dihydropteroate:L-glutamate ligase (ADP-forming) | C00025 + C00002 + C00921 -> C00009 + C00080 + C00008 + C00415 | cytoplasm | - | folC [BSU28080] | -
D-alanine transport in via proton symport | C00080 [extracellular] + C00133 [extracellular] <-> C00080 [cytoplasm] + C00133 [cytoplasm] | several | 2.A.3.1.- | ydgF [BSU05620] or yflA [BSU07750] or aapA [BSU27090] | -
D-AlanineD-Alanine ligase (ADP-forming) | C00002 + 2 C00133 -> C00009 + C00080 + C00008 + C00993 | cytoplasm | - | ddlA [BSU04560] | -
UDP-N-acetylmuramoyl-L-alanyl-D-glutamyl-meso-2,6- | C00002 + C00993 + C04877 -> C00009 + C00080 + C00008 + C04882 | cytoplasm | - | murF [BSU04570] | -
beta-Alanine transport in via proton symport | C00080 [extracellular] + C00099 [extracellular] <-> C00080 [cytoplasm] + C00099 [cytoplasm] | several | - | ydgF [BSU05620] | -
L-arabinose transport via proton symport | C00080 [extracellular] + C00259 [extracellular] <-> C00080 [cytoplasm] + C00259 [cytoplasm] | several | - | araE [BSU33960] | -
L-arginine phosphate transport in/out via proton symport | C00080 [extracellular] + C05945 [extracellular] <-> C00080 [cytoplasm] + C05945 [cytoplasm] | several | - | - | -
arsenobetaine transport in via proton symport | C00080 [extracellular] + cpd11597 [extracellular] <-> C00080 [cytoplasm] + cpd11597 [cytoplasm] | several | - | opuD [BSU30070] | -
L-asparagine transport in via proton symport | C00080 [extracellular] + C00152 [extracellular] <-> C00080 [cytoplasm] + C00152 [cytoplasm] | several | - | - | -
Butanediol transport in/out via proton symport | C00080 [extracellular] + C03044 [extracellular] <-> C00080 [cytoplasm] + C03044 [cytoplasm] | several | - | - | -
cadminum transport out via antiport | C00080 [extracellular] + C00238 [extracellular] + C01413 [cytoplasm] <-> C01413 [extracellular] + C00080 [cytoplasm] + C00238 [cytoplasm] | several | - | czcD [BSU26650] | -
chorismate transport in/out via proton symport | C00080 [extracellular] + C00251 [extracellular] <-> C00080 [cytoplasm] + C00251 [cytoplasm] | several | - | - | -
Chorismate pyruvatemutase | C00251 -> C00254 | cytoplasm | - | aroH [BSU22690] or thrR [BSU27910] or aroX [BSU29750] | -
L-Aspartate:2-oxoglutarate aminotransferase | C00036 + C00826 <-> C00049 + C00254 | cytoplasm | - | hisC [BSU22620] | -
L-Aspartate ammonia-lyase | C00049 -> C00014 + C00122 | cytoplasm | - | ansB [BSU23570] | -
L-Citrulline:L-aspartate ligase (AMP-forming) | C00002 + C00049 + C00327 -> C00013 + C00020 + C03406 | cytoplasm | - | argG [BSU29450] | -
L-Aspartate:tRNA(Asp) ligase (AMP-forming) | C00002 + C00049 + C01638 -> C00013 + C00020 + C02984 | cytoplasm | - | aspS [BSU27550] | -
Chorismate hydroxymutase | C00251 <-> C00885 | cytoplasm | - | menF [BSU30830] or dhbC [BSU31990] | -
Isochorismate pyruvate-hydrolase | C00001 + C00885 -> C00022 + C04171 | cytoplasm | - | dhbB [BSU31970] or yddQ [BSU05070] | -
Pyruvate:carbon-dioxide ligase (ADP-forming) | C00022 + C00002 + C00288 -> C00009 + C00080 + C00008 + C00036 | cytoplasm | - | pycA [BSU14860] | -
chromate transport out via proton antiport | cpd11595 [extracellular] + C00080 [cytoplasm] -> C00080 [extracellular] + cpd11595 [cytoplasm] | several | 2.A.51.-.- | chrB [BSU36120] or chrA [BSU36130] | -
Cys-Gly transport in via symport | C00080 [extracellular] + C01419 [extracellular] <-> C00080 [cytoplasm] + C01419 [cytoplasm] | several | - | - | -
Dextrin transport in via proton symport | C00080 [extracellular] + C00721 [extracellular] <-> C00080 [cytoplasm] + C00721 [cytoplasm] | several | - | - | -
Maltodextrin glucosidase (dextrin) | 5 C00001 + C00721 -> 6 C00267 | cytoplasm | - | mdxL [BSU34560] | -
Isomaltose 6-alpha-D-glucanohydrolase | C00001 + C00252 <-> 2 C00267 | cytoplasm | 3.2.1.10 | ycdG [BSU02840] or mdxL [BSU34560] | -
D-glucose transport in via proton symport | C00080 [extracellular] + C00267 [extracellular] <-> C00080 [cytoplasm] + C00267 [cytoplasm] | several | - | glcP [BSU10520] or glcU [BSU03920] | -
Maltodextrin glucosidase (maltotriose) | C00001 + C01835 <-> C00208 + C00267 | cytoplasm | 2.4.1.8, 3.2.1.20 | mdxL [BSU34560] or ycdG [BSU02840] | -
beta-glucosidase (methyl-alpha-D-glucoside) | C00001 + cpd15584 <-> C00267 + C00132 | cytoplasm | 3.2.1.21 | bglH [BSU39260] or bglC [BSU03410] | -
beta-glucosidase | C00001 + cpd15585 <-> C00267 + C00132 | cytoplasm | 3.2.1.21 | bglH [BSU39260] or bglC [BSU03410] | -
Acetyl-CoA:maltose O-acetyltransferase | C00208 + C00024 -> C00010 + C02130 | cytoplasm | - | maa [BSU40850] | -
fatty-acid--CoA ligase (tetradecanoate) | C00080 + C00002 + C00010 + C06424 -> C00013 + C00020 + C02593 | cytoplasm | 6.2.1.3 | lcfB [BSU10270] or yhfT [BSU10360] or lcfA [BSU28560] or ldeI [BSU18250] or pksJ [BSU17180] or ydaB [BSU04170] | -
myristoyl-glycerol-3-phosphate O-acyltransferase | C00093 + C02593 -> C00010 + cpd15331 | cytoplasm | 2.3.1.15 | plsX [BSU15890] and plsY [BSU18070] | -
myristoyl-1-acylglycerol-3-phosphate O-acyltransferase | C02593 + cpd15331 -> C00010 + cpd15522 | cytoplasm | 2.3.1.51 | plsC [BSU09540] | -
Phosphatidate phosphatase (n-C14:0) | C00001 + cpd15522 -> C00009 + C00080 + cpd15307 | cytoplasm | 3.1.3.4 | unpK [BSU25310] | -
diacylglycerol kinase (n-C14:0) | C00002 + cpd15307 -> C00008 + cpd15522 | cytoplasm | 2.7.1.107 | unpK [BSU25310] | -
ethanol transport out via proton antiport | C00080 [extracellular] + C00469 [cytoplasm] <-> C00469 [extracellular] + C00080 [cytoplasm] | several | - | - | -
4-aminobutyrate transport in via proton symport | C00080 [extracellular] + C00334 [extracellular] <-> C00080 [cytoplasm] + C00334 [cytoplasm] | several | - | gabP [BSU06310] | -
galactarate transport in via proton symport | C00080 [extracellular] + C00879 [extracellular] <-> C00080 [cytoplasm] + C00879 [cytoplasm] | several | 2.A.3.1.- | gudP [BSU02480] | -
D-galactarate hydro-lyase | C00879 -> C00001 + C00679 | cytoplasm | - | garD [BSU02510] | -
sn-Glycero-3-phosphoethanolamine glycerophosphohydrolase | C00001 + C01233 <-> C00189 + C00093 | cytoplasm | - | yhdW [BSU09620] or glpQA [BSU02130] or glpQ [BSU24180] | -
Ethanolamine ammonia-lyase | C00189 -> C00014 + C00084 | cytoplasm | - | - | -
glycerol-3-phosphate transport in via proton symport | C00080 [extracellular] + C00093 [extracellular] <-> C00080 [cytoplasm] + C00093 [cytoplasm] | several | - | glpT [BSU02140] | -
D-gluconate transport via proton symport | C00080 [extracellular] + C00257 [extracellular] <-> C00080 [cytoplasm] + C00257 [cytoplasm] | several | - | yojA [BSU19520] or gntP [BSU40070] | -
glucarate transport in via proton symport | C00080 [extracellular] + C00818 [extracellular] <-> C00080 [cytoplasm] + C00818 [cytoplasm] | several | 2.A.3.1.- | gudP [BSU02480] | -
D-Glucarate hydro-lyase | C00818 -> C00001 + C00679 | cytoplasm | - | gudD [BSU02490] | -
3-Phospho-D-glyceroyl phosphate phosphohydrolase | C00001 + C00236 -> C00009 + 2 C00080 + C00197 | cytoplasm | - | acyP [BSU07640] | -
glucuronate transport in via proton symport | C00080 [extracellular] + C00191 [extracellular] <-> C00080 [cytoplasm] + C00191 [cytoplasm] | several | 2.A.1.14.- | exuT [BSU12360] | -
inositol transport in via proton symport | C00080 [extracellular] + C00137 [extracellular] <-> C00080 [cytoplasm] + C00137 [cytoplasm] | several | - | iolF [BSU39710] or iolT [BSU06230] or csbC [BSU39810] | -
L-lactate reversible transport via proton symport | C00080 [extracellular] + C00186 [extracellular] <-> C00080 [cytoplasm] + C00186 [cytoplasm] | several | - | lctP [BSU03060] or lutP [BSU34190] | -
D-malate transport in via proton symport | C00080 [extracellular] + C00497 [extracellular] <-> C00080 [cytoplasm] + C00497 [cytoplasm] | several | - | maeS [BSU07570] or ywkB [BSU37040] or (dctB [BSU04440] and dctP [BSU04470]) | -
L-malate transport in via proton symport | C00080 [extracellular] + C00149 [extracellular] <-> C00080 [cytoplasm] + C00149 [cytoplasm] | several | 2.A.56.-.- | cimH [BSU38770] or maeS [BSU07570] or ywkB [BSU37040] or (dctB [BSU04440] and dctP [BSU04470]) | -
MAN1P transport in/out via proton symport | C00080 [extracellular] + C00636 [extracellular] <-> C00080 [cytoplasm] + C00636 [cytoplasm] | several | - | - | -
D-Mannose 6-phosphate 1,6-phosphomutase | C00275 <-> C00636 | cytoplasm | - | pgcA [BSU09310] | -
D-mannose transport in via proton symport | C00080 [extracellular] + C00159 [extracellular] <-> C00080 [cytoplasm] + C00159 [cytoplasm] | several | - | glcP [BSU10520] | -
Protein-N(pai)-phosphohistidine:sugar N(pai)-phosphotransferase | C04261 + C00159 -> C00275 + C00615 | cytoplasm | - | manP [BSU12010] | -
MAN6P transport in/out via proton symport | C00080 [extracellular] + C00275 [extracellular] <-> C00080 [cytoplasm] + C00275 [cytoplasm] | several | - | - | -
melibiose transport in via symport | C00080 [extracellular] + C05402 [extracellular] <-> C00080 [cytoplasm] + C05402 [cytoplasm] | several | - | exuM [BSU12310] | -
nitrite transport in via proton symport | C00080 [extracellular] + C00088 [extracellular] <-> C00080 [cytoplasm] + C00088 [cytoplasm] | several | - | nirC [BSU38060] or nasA [BSU03330] | -
nitrate transport in via proton symport | C00080 [extracellular] + C00244 [extracellular] <-> C00080 [cytoplasm] + C00244 [cytoplasm] | several | - | nasA [BSU03330] or narK [BSU37320] | -
Palatinose transport in via proton symport | C00080 [extracellular] + C01742 [extracellular] <-> C00080 [cytoplasm] + C01742 [cytoplasm] | several | - | - | -
Phosphoenolpyruvate transport in via proton symport | C00074 [extracellular] + C00080 [extracellular] <-> C00080 [cytoplasm] + C00074 [cytoplasm] | several | - | - | -
propionate transport in/out via proton symport | C00080 [extracellular] + C00163 [extracellular] <-> C00080 [cytoplasm] + C00163 [cytoplasm] | several | 2.A.20.-.- | - | -
Uric acid permease | C00080 [extracellular] + C00366 [extracellular] <-> C00080 [cytoplasm] + C00366 [cytoplasm] | several | - | pucJ [BSU32430] and pucK [BSU32440] | -
D-O-Phosphoserine transport in/out via proton symport | C00080 [extracellular] + C02532 [extracellular] <-> C00080 [cytoplasm] + C02532 [cytoplasm] | several | - | - | -
D-O-Phosphoserine phosphohydrolase | C00001 + C02532 -> C00009 + C00080 + C00740 | cytoplasm | - | rsbX [BSU04740] | -
D-serine ammonia-lyase | C00740 -> C00014 + C00022 | cytoplasm | - | dsdA [BSU23770] | -
(2S,3R)-3-Hydroxybutane-1,2,3-tricarboxylate pyruvate-lyase | C04593 <-> C00022 + C00042 | cytoplasm | - | mmgF [BSU24120] | -
L-Serine:pyruvate aminotransferase | C00022 + C00065 <-> C00041 + C00168 | cytoplasm | - | pucG [BSU32520] | -
UDP-N-acetylmuramate:L-alanine ligase (ADP-forming) | C00002 + C00041 + C01050 -> C00009 + C00080 + C00008 + C01212 | cytoplasm | - | murC [BSU29790] | -
O-Phospho-L-serine transport in via proton symport | C00080 [extracellular] + C01005 [extracellular] <-> C00080 [cytoplasm] + C01005 [cytoplasm] | several | - | - | -
Raffinose transport in via proton symport | C00080 [extracellular] + C00492 [extracellular] <-> C00080 [cytoplasm] + C00492 [cytoplasm] | several | - | - | -
riboflavin transport in/out via proton symport | C00080 [extracellular] + C00255 [extracellular] <-> C00080 [cytoplasm] + C00255 [cytoplasm] | several | - | fmnP [BSU23050] | -
L-rhamnose transport via proton symport | C00080 [extracellular] + C00507 [extracellular] <-> C00080 [cytoplasm] + C00507 [cytoplasm] | several | - | (yesO [BSU06970] and rhgP [BSU06980] and rhgQ [BSU06990]) or lplB [BSU07110] | -
D-sorbitol transport in via proton symport | C00080 [extracellular] + C00794 [extracellular] <-> C00080 [cytoplasm] + C00794 [cytoplasm] | several | - | gutP [BSU06160] | -
D-serine transport in/out via proton symport | C00080 [extracellular] + C00740 [extracellular] <-> C00080 [cytoplasm] + C00740 [cytoplasm] | several | 2.A.3.1.- | ydgF [BSU05620] or aapA [BSU27090] | -
sulfate transport in via proton symport | C00059 [extracellular] + C00080 [extracellular] <-> C00080 [cytoplasm] + C00059 [cytoplasm] | several | 2.A.53.-.- | cysP [BSU15580] or ybaR [BSU01580] or yvdB [BSU34660] | -
succinate transporter in/out via proton symport | C00042 [extracellular] + C00080 [extracellular] <-> C00080 [cytoplasm] + C00042 [cytoplasm] | several | 2.A.56.-.- | dctB [BSU04440] and dctP [BSU04470] | -
TMP transport in/out via proton symport | C00080 [cytoplasm] + C02466 [cytoplasm] -> C00080 [extracellular] + C02466 [extracellular] | several | - | - | -
ethanolamine transport in/out via proton symport | C00080 [extracellular] + C00189 [extracellular] -> C00080 [cytoplasm] + C00189 [cytoplasm] | several | 2.A.3.5.- | yxeR [BSU39450] | -
L-tryptophan transport in via proton symport | C00078 [extracellular] + C00080 [extracellular] <-> C00080 [cytoplasm] + C00078 [cytoplasm] | several | 2.A.3.1.- | trpP [BSU10010] | -
L-valine transport in via proton symport | C00080 [extracellular] + C00183 [extracellular] <-> C00080 [cytoplasm] + C00183 [cytoplasm] | several | - | (brnQ [BSU26690] and azlD [BSU26700] and azlC [BSU26710]) or braB [BSU29600] | -
D-xylose transport in via proton symport | C00080 [extracellular] + C00181 [extracellular] <-> C00080 [cytoplasm] + C00181 [cytoplasm] | several | - | xynP [BSU17570] | -
D-Xylose ketol-isomerase | C00181 <-> C00310 | cytoplasm | - | xylA [BSU17600] | -
ATP:D-xylulose 5-phosphotransferase | C00002 + C00310 -> C00008 + C00231 | cytoplasm | - | xylB [BSU17610] | -
D-Lyxose ketol-isomerase | C00310 <-> C00476 | cytoplasm | - | lyxE [BSU04200] | -
galacturonate transport in via proton symport | C00080 [extracellular] + C00333 [extracellular] <-> C00080 [cytoplasm] + C00333 [cytoplasm] | several | 2.A.1.14.- | exuT [BSU12360] | -
L-Citrulline transport in via proton symport | C00080 [extracellular] + C00327 [extracellular] <-> C00080 [cytoplasm] + C00327 [cytoplasm] | several | - | - | -
dTMP transport in/out via proton symport | C00080 [extracellular] + C00364 [extracellular] <-> C00080 [cytoplasm] + C00364 [cytoplasm] | several | - | - | -
Xanthosine transport via proton symport | C00080 [extracellular] + C01762 [extracellular] <-> C00080 [cytoplasm] + C01762 [cytoplasm] | several | - | yxlA [BSU38710] or pucI [BSU36470] | -
2-dehydro-3-deoxy-D-gluconate transport via proton symport, reversible | C00080 [extracellular] + C00204 [extracellular] <-> C00080 [cytoplasm] + C00204 [cytoplasm] | several | - | kdgT [BSU22090] | -
ATP:2-dehydro-3-deoxy-D-gluconate 6-phosphotransferase | C00002 + C00204 -> C00008 + C04442 | cytoplasm | - | kdgK [BSU22110] | -
2-dehydro-3-deoxy-D-gluconate-6-phosphate | C04442 <-> C00022 + C00118 | cytoplasm | - | kdgA [BSU22100] | -
(1S,2R)-1-C-(indol-3-yl)glycerol 3-phosphate | C03506 <-> C00463 + C00118 | cytoplasm | - | trpA [BSU22630] and trpB [BSU22640] | -
L-Serine hydro-lyase (adding indoleglycerol-phosphate) | C00065 + C03506 <-> C00001 + C00078 + C00118 | cytoplasm | - | trpA [BSU22630] and trpB [BSU22640] | -
2'-Deoxycytidine 5'-monophosphate phosphohydrolase | C00001 + C00239 -> C00009 + C00080 + C00881 | cytoplasm | - | yfkN [BSU07840] or pynN [BSU07330] | -
L-Fucose transport in via proton symport | C00080 [extracellular] + C01019 [extracellular] <-> C00080 [cytoplasm] + C01019 [cytoplasm] | several | - | - | -
L-Pyroglutamic Acid transport in via proton symport | C00080 [extracellular] + C01879 [extracellular] <-> C00080 [cytoplasm] + C01879 [cytoplasm] | several | - | - | -
D-Psicose transport in via proton symport | C00080 [extracellular] + C06468 [extracellular] <-> C00080 [cytoplasm] + C06468 [cytoplasm] | several | - | - | -
Gentiobiose transport in via proton symport | C00080 [extracellular] + C08240 [extracellular] <-> C00080 [cytoplasm] + C08240 [cytoplasm] | several | - | - | -
Amygdalin transport in via proton symport | C00080 [extracellular] + C08325 [extracellular] <-> C00080 [cytoplasm] + C08325 [cytoplasm] | several | - | - | -
O-Phosphoryl-Ethanolamine transport in via proton symport | C00080 [extracellular] + C00346 [extracellular] <-> C00080 [cytoplasm] + C00346 [cytoplasm] | several | - | - | -
Tripolyphosphate transport in via proton symport | C00080 [cytoplasm] + C00536 [cytoplasm] -> C00080 [extracellular] + C00536 [extracellular] | several | - | - | -
potassium irreversible transport via proton symporter | C00080 [extracellular] + C00238 [extracellular] -> C00080 [cytoplasm] + C00238 [cytoplasm] | several | 2.A.37.-.- | (ktrD [BSU13500] and ktrC [BSU14510]) or yrdP [BSU26640] or (ktrA [BSU31090] and ktrB [BSU31100]) | -
Adenosine- 2'-Monophosphate transport in via proton symport | C00080 [extracellular] + C00946 [extracellular] <-> C00080 [cytoplasm] + C00946 [cytoplasm] | several | - | - | -
Trimetaphosphate transport in via proton symport | C00080 [extracellular] + C01081 [extracellular] <-> C00080 [cytoplasm] + C01081 [cytoplasm] | several | - | - | -
Cytidine- 2'- Monophosphate transport in via proton symport | C00080 [extracellular] + C03104 [extracellular] <-> C00080 [cytoplasm] + C03104 [cytoplasm] | several | - | - | -
2-Deoxy-D-Glucose 6-Phosphate transport in via proton symport | C00080 [extracellular] + C06369 [extracellular] <-> C00080 [cytoplasm] + C06369 [cytoplasm] | several | - | - | -
acyl-CoA dehydrogenase (hexadecanoyl-CoA) | C00080 + C00004 + C05272 -> C00003 + C00154 | cytoplasm | - | acdA [BSU37170] or fadE [BSU32820] or ydbM [BSU04520] | -
palmitoyl-glycerol-3-phosphate O-acyltransferase | C00093 + C00154 -> C00010 + cpd15327 | cytoplasm | 2.3.1.15 | plsX [BSU15890] and plsY [BSU18070] | -
palmitoyl-1-acylglycerol-3-phosphate O-acyltransferase | C00154 + cpd15327 -> C00010 + cpd15524 | cytoplasm | 2.3.1.51 | plsC [BSU09540] | -
Phosphatidate phosphatase (n-C16:0) | C00001 + cpd15524 -> C00009 + C00080 + cpd15309 | cytoplasm | 3.1.3.4 | unpK [BSU25310] | -
diacylglycerol kinase (n-C16:0) | C00002 + cpd15309 -> C00008 + cpd15524 | cytoplasm | 2.7.1.107 | unpK [BSU25310] | -
cpd00155 phosphorylase | C00009 + C00080 + C00182 <-> C00103 + cpd15302 | cytoplasm | - | glgP [BSU30940] | -
Glucose-1-phosphate transport via phosphate antiport | C00103 [extracellular] + 2 C00009 [cytoplasm] <-> 2 C00009 [extracellular] + C00103 [cytoplasm] | several | - | - | -
PIt8 | C00009 [extracellular] + 3 C01330 [extracellular] <-> C00009 [cytoplasm] + 3 C01330 [cytoplasm] | several | 2.A.58.-.- | yqeW [BSU25420] | -
Na+/malate symporter | C00149 [extracellular] + C01330 [extracellular] <-> C00149 [cytoplasm] + C01330 [cytoplasm] | several | - | maeN [BSU31580] or mleN [BSU23560] | -
Sodium-alaninie symporter | C00041 [extracellular] + C01330 [extracellular] <-> C00041 [cytoplasm] + C01330 [cytoplasm] | several | - | alaP [BSU27810] | -
N-Acetylmuramoyl-Ala amidohydrolase | C00001 + C02999 <-> C00041 + C05887 | cytoplasm | - | cwlD [BSU01530] or cwlH [BSU25710] or xlyB [BSU12460] or xlyA [BSU12810] or cwlC [BSU17410] or cwlA [BSU25900] or cwlJ [BSU02600] or ykvT [BSU13820] or sleB [BSU22930] or blyA [BSU21410] or yrvJ [BSU27580] or lytC [BSU35620] or yqiI [BSU24190] or lytG [BSU31120] | -
L-alanyl-gamma-L-glutamate peptidase | C00001 + cpd15388 <-> C00025 + C00041 | cytoplasm | 3.4.13.18 | cwlK [BSU02810] | -
N2-Acetyl-L-ornithine:L-glutamate N-acetyltransferase | C00025 + C00437 <-> C00624 + C00077 | cytoplasm | - | argJ [BSU11200] | -
Carbamoyl-phosphate:L-ornithine carbamoyltransferase | C00077 + C00169 -> C00009 + 2 C00080 + C00327 | cytoplasm | - | argF [BSU11250] | -
NADH dehydrogenase (Menaquinone 7 & cpd00418 proton) | C00080 + C00004 + cpd11606 -> C00003 + C00828 | cytoplasm | 1.6.5.2, 1.6.5.3 | ndh [BSU12290] or yumB [BSU32100] or yutJ [BSU32200] | -
nitrate reductase | 2 C00080 [cytoplasm] + C00244 [cytoplasm] + C00828 [cytoplasm] <-> 2 C00080 [extracellular] + C00001 [cytoplasm] + C00088 [cytoplasm] + cpd11606 [cytoplasm] | several | 1.7.99.4 | narI [BSU37250] and narJ [BSU37260] and narH [BSU37270] and narG [BSU37280] | -
S-(2-Hydroxyacyl)glutathione hydrolase | C00001 + C03451 -> C00080 + C00051 + C00256 | cytoplasm | - | yqgX [BSU24790] or pksB [BSU17090] | -
(R)-S-Lactoylglutathione methylglyoxal-lyase (isomerizing) | C03451 <-> C00051 + C00546 | cytoplasm | - | yetH [BSU07160] or glxA [BSU38370] or yyaH [BSU40860] or yqjC [BSU23930] or yraH [BSU26940] or glxB [BSU32660] | -
fatty-acid--CoA ligase (octadecenoate) | C00080 + C00002 + C00010 + cpd15269 -> C00013 + C00020 + cpd15274 | cytoplasm | - | lcfB [BSU10270] or lcfA [BSU28560] or ldeI [BSU18250] or yhfT [BSU10360] or pksJ [BSU17180] or ydaB [BSU04170] | -
fatty-acid--CoA ligase (octadecanoate) | C00080 + C00002 + C00010 + C01530 -> C00013 + C00020 + C00412 | cytoplasm | 6.2.1.3 | lcfB [BSU10270] or lcfA [BSU28560] or ldeI [BSU18250] or yhfT [BSU10360] or pksJ [BSU17180] or ydaB [BSU04170] | -
fatty-acid--CoA ligase (hexadecenoate), peroxisomal | C00080 + C00002 + C00010 + cpd15237 -> C00013 + C00020 + cpd15238 | cytoplasm | - | lcfB [BSU10270] or lcfA [BSU28560] or ldeI [BSU18250] or yhfT [BSU10360] or pksJ [BSU17180] or ydaB [BSU04170] | -
Heme D synthase | 3 C00007 + C00032 <-> 2 C00080 + cpd15607 | cytoplasm | - | - | -
acyl-CoA dehydrogenase (hexanoyl-CoA) | C00080 + C00004 + C05271 -> C00003 + C05270 | cytoplasm | 1.3.1.44 | acdA [BSU37170] or fadE [BSU32820] or ydbM [BSU04520] | -
acyl-CoA dehydrogenase (octanoyl-CoA) | C00080 + C00004 + C05276 -> C00003 + C01944 | cytoplasm | - | acdA [BSU37170] or fadE [BSU32820] or ydbM [BSU04520] | -
acyl-CoA dehydrogenase (decanoyl-CoA) | C00080 + C00004 + C05275 -> C00003 + C05274 | cytoplasm | - | acdA [BSU37170] or fadE [BSU32820] or ydbM [BSU04520] | -
acyl-CoA dehydrogenase (dodecanoyl-CoA) | C00080 + C00004 + C03221 -> C00003 + C01832 | cytoplasm | - | acdA [BSU37170] or fadE [BSU32820] or ydbM [BSU04520] | -
acyl-CoA dehydrogenase (tetradecanoyl-CoA) | C00080 + C00004 + C05273 -> C00003 + C02593 | cytoplasm | - | acdA [BSU37170] or fadE [BSU32820] or ydbM [BSU04520] | -
cytochrome-c oxidase (H+/e- = 2) | 6 C00080 [cytoplasm] + 0.5 C00007 [cytoplasm] + 2 C00126 [cytoplasm] <-> 4 C00080 [extracellular] + C00001 [cytoplasm] + 2 C00125 [cytoplasm] | several | 1.9.3.1 | ctaC [BSU14890] and ctaD [BSU14900] and ctaE [BSU14910] and ctaF [BSU14920] | -
cytochrome-c reductase (menaquinol 7: 3 protons) | C00080 [cytoplasm] + C00828 [cytoplasm] + 2 C00125 [cytoplasm] <-> 3 C00080 [extracellular] + cpd11606 [cytoplasm] + 2 C00126 [cytoplasm] | several | 1.10.2.2 | qcrC [BSU22540] and qcrB [BSU22550] and qcrA [BSU22560] | -
manganese transport in via proton symport | C00034 [extracellular] + C00080 [extracellular] -> C00080 [cytoplasm] + C00034 [cytoplasm] | several | 2.A.55.-.- | mntH [BSU04360] | -
menaquinol oxidase (7:1 protons) | 2 C00080 [cytoplasm] + 0.5 C00007 [cytoplasm] + C00828 [cytoplasm] -> 2 C00080 [extracellular] + C00001 [cytoplasm] + cpd11606 [cytoplasm] | several | - | (ythA [BSU30710] and ythB [BSU30720]) or (cydB [BSU38750] and cydA [BSU38760]) | -
isocitrate hydro-lyase | C00311 <-> C00001 + C00417 | cytoplasm | - | citB [BSU18000] | -
L-methionine:oxidized-thioredoxin S-oxidoreductase | C00001 + C00073 + C00343 <-> C00342 + C02989 | cytoplasm | - | msrA [BSU21690] | -
2'-Deoxycytidine diphosphate:oxidized-thioredoxin 2'-oxidoreductase | C00112 + C00342 -> C00001 + C00705 + C00343 | cytoplasm | - | (nrdE [BSU17380] and nrdF [BSU17390] and nrdI [BSU17370]) or (nrdE [BSU17380] and nrdF [BSU17390] and nrdFB [BSU20040] and nrdEB [BSU20060] and nrdI [BSU17370]) | -